Smeli (uditakankananonononono/mega27-02-virtual-cell): Inorganic Ion Transport and Metabolism
Organism: Sinorhizobium meliloti 1021
77 reactions and 86 genes.
The model file names no subsystems; reactions are grouped by the subsystem or pathway that their identifiers have in BiGG, VMH, KEGG or MetaCyc, so a group may be only a fragment of its pathway.

- Arsenate + 2 Reduced glutathione + 2 H+ → Arsenite + Oxidized glutathione + H2O in the cytosol. Arsenate reductase (EC 1.20.4.1), encoded by SMc00386 or SMc02649.
- Calcium [cytosol] + H+ [periplasm] → Calcium [periplasm] + H+ [cytosol]. Calcium (Ca+2) transport out via proton antiport (periplasm), encoded by SMa0675 or SMc02224.
- 2 Chloride [cytosol] + H+ [periplasm] → 2 Chloride [periplasm] + H+ [cytosol]. Chloride transport out via proton antiport (2:1) (periplasm), no gene assigned.
- 4 Cu+ + 4 H+ + O2 → 4 Copper + 2 H2O in the periplasm. Cuprous Oxidase (Cu+1) (EC 1.16.3), no gene assigned.
- Copper [periplasm] → Copper [cytosol]. Copper transport in via permease (no H+), encoded by SM_b20011.
- ATP [cytosol] + Copper [cytosol] + H2O [cytosol] → ADP [cytosol] + Copper [periplasm] + H+ [cytosol] + Phosphate [cytosol]. Copper (Cu+2) ABC transporter (periplasm) (EC 3.6.3.4), encoded by SMa1209 or SMc04128.
- Hydrogen cyanide + Thiosulfate → H+ + Sulfite + Thiocyanate in the periplasm. Cyanide sulfurtransferase (periplasmic) (EC 2.8.1.1), encoded by SMc01757.
- 2-3-dihydroxybenzoylserine trimer-Fe-III [extracellular space] + H+ [periplasm] → 2-3-dihydroxybenzoylserine trimer-Fe-III [periplasm] + H+ [cytosol]. 23dhbsz3  Fe III import, encoded by (SMc02084 and SMc03958) or (SMc02084 and SMc02890 and SMc03958).
- ATP [cytosol] + 2-3-dihydroxybenzoylserine trimer-Fe-III [periplasm] + H2O [cytosol] → ADP [cytosol] + 2-3-dihydroxybenzoylserine trimer-Fe-III [cytosol] + H+ [cytosol] + Phosphate [cytosol]. 23dhbsz3 Fe III transport via ABC system periplasm, encoded by SMa1741 and SMa1742 and SMa1745.
- FADH2 + 2 2-3-dihydroxybenzoylserine trimer-Fe-III → 2 2-3-dihydroxybenzoylserine trimer + FAD + 2 Fe2+ + 4 H+ in the cytosol. Fe3dhbzs3 Fe III reduction and offloading, no gene assigned.
- 2-3-dihydroxybenzoylserine trimer + H2O → 2-3-dihydroxybenzoylserine dimer + 2,3-dihydroxybenzoylserine + H+ in the cytosol. 23DHBS polymer hydrolase, no gene assigned.
- 2-3-dihydroxybenzoylserine dimer + H2O → 2 2,3-dihydroxybenzoylserine + H+ in the cytosol. 23DHBS polymer hydrolase, no gene assigned.
- Fe2+ [cytosol] + H+ [periplasm] → Fe2+ [periplasm] + H+ [cytosol]. Iron (Fe+2) transport out via proton antiport (periplasm), encoded by SMc02724.
- ATP [cytosol] + Fe2+ [periplasm] + H2O [cytosol] → ADP [cytosol] + Fe2+ [cytosol] + H+ [cytosol] + Phosphate [cytosol]. Iron (II) transport via ABC system (periplasm), encoded by SM_b20995 or (SMc02506 and SMc02507 and SMc02508 and SMc02509).
- 4 Fe2+ + 4 H+ + O2 → 4 Iron (Fe3+) + 2 H2O in the cytosol. Ferroxidase (EC 1.16.3.1), encoded by SMa1007.
- Fe2+ [periplasm] → Fe2+ [cytosol]. Iron (+2) transport in via permease (no H+), encoded by SM_b20011.
- 4 Fe2+ + 4 H+ + O2 → 4 Iron (Fe3+) + 2 H2O in the periplasm. Ferroxidase (EC 1.16.3.1), encoded by SMa1038 or SMc01754 or SMc03786.
- ATP [cytosol] + Iron (Fe3+) [periplasm] + H2O [cytosol] → ADP [cytosol] + Iron (Fe3+) [cytosol] + H+ [cytosol] + Phosphate [cytosol]. Iron (III) transport via ABC system (periplasm to cytoplasm) (EC 3.6.3.30), encoded by SMc02068 or (SMa0526 and SMc03866) or (SMc02068 and SMc04316) or (SMa0526 and SMc00775 and SMc00784).
- Reduced FMN + Isethionic acid + O2 → FMN C17H19N4O9P + Glycolaldehyde + H2O + H+ + Sulfite in the cytosol. FMNH2-dependent monooxygenase (EC 1.14.14.5), encoded by SM_b21691 or SMa0794.
- Ethanesulfonate + Reduced FMN + O2 → Acetaldehyde + FMN C17H19N4O9P + H2O + H+ + Sulfite in the cytosol. FMNH2-dependent monooxygenase (ethanesulfonate), no gene assigned.
- Butanesulfonate + Reduced FMN + O2 → Butanal + FMN C17H19N4O9P + H2O + H+ + Sulfite in the cytosol. FMNH2-dependent monooxygenase (butanesulfonate) (EC 1.14.14.5), no gene assigned.
- Reduced FMN + O2 + Sulfoacetate → FMN C17H19N4O9P + Glyoxylate + H2O + H+ + Sulfite in the cytosol. FMNH2-dependent monooxygenase (sulfoacetate), no gene assigned.
- ATP [cytosol] + Fe(III)dicitrate [periplasm] + H2O [cytosol] → ADP [cytosol] + 2 Citrate [cytosol] + Iron (Fe3+) [cytosol] + H+ [cytosol] + Phosphate [cytosol]. Iron transport from ferric-dicitrate via ABC system (periplasm), encoded by SMa2385 or (SM_b20056 and SM_b20057 and SM_b20058).
- 2 ATP + 2 Citrate + 3 H+ + Ornithine → 2 AMP + 2 Diphosphate + Staphyloferrin A in the cytosol. Staphyloferrin A synthase, no gene assigned.
- ATP [cytosol] + Ferric 2,3-dihydroxybenzoylserine [periplasm] + H2O [cytosol] → ADP [cytosol] + Ferric 2,3-dihydroxybenzoylserine [cytosol] + H+ [cytosol] + Phosphate [cytosol]. Ferric 2,3-dihydroxybenzoylserine transport via ABC system (periplasm), encoded by SMa1741 and SMa1742 and SMa1745.
- Ferric 2,3-dihydroxybenzoylserine → 2,3-dihydroxybenzoylserine + Iron (Fe3+) in the cytosol. Release of Fe(III) from ferric 2,3-dihydroxybenzoylserine, no gene assigned.
- ATP [cytosol] + Fe-enterobactin [periplasm] + H2O [cytosol] → ADP [cytosol] + Fe-enterobactin [cytosol] + H+ [cytosol] + Phosphate [cytosol]. Fe-enterobactin transport via ABC system (periplasm) (EC 3.6.3.34), encoded by SMa1741 and SMa1742 and SMa1745.
- FADH2 + 2 Fe-enterobactin → 2 Enterochelin + FAD + 2 Fe2+ + 2 H+ in the cytosol. Fe-enterobactin reduction (Fe(III)-unloading), no gene assigned.
- Enterochelin [periplasm] + H+ [periplasm] → Enterochelin [extracellular space] + H+ [cytosol]. Enterochelin transport (secretion periplasm), encoded by SMc02082.
- ATP [cytosol] + Generic ferrioxamine-Fe-III [periplasm] + H2O [cytosol] → ADP [cytosol] + Generic ferrioxamine-Fe-III [cytosol] + H+ [cytosol] + Phosphate [cytosol]. Ferroxamine transport via ABC system (periplasm), encoded by SMa2385 or (SM_b20056 and SM_b20057 and SM_b20058).
- 2 Generic ferrioxamine-Fe-III + Reduced FMN → 2 Fe2+ + 2 Ferroxamine minus Fe(3) + FMN C17H19N4O9P + 2 H+ in the cytosol. Ferroxamine reductase, no gene assigned.
- Ferroxamine minus Fe(3) [cytosol] + H+ [periplasm] → Ferroxamine minus Fe(3) [periplasm] + H+ [cytosol]. Ferroxamine (minus Fe3) secretion (to periplasm), no gene assigned.
- Ferroxamine minus Fe(3) [periplasm] + H+ [periplasm] → Ferroxamine minus Fe(3) [extracellular space] + H+ [cytosol]. Ferroxamine (minus Fe3) secretion (to extracellular), no gene assigned.
- ATP [cytosol] + H2O [cytosol] + Mercury charged 2 [cytosol] → ADP [cytosol] + H+ [cytosol] + Mercury charged 2 [periplasm] + Phosphate [cytosol]. Mercury (Hg+2) ABC transporter (periplasm), encoded by SMc04128.
- H+ [periplasm] + Mercury charged 2 [cytosol] → H+ [cytosol] + Mercury charged 2 [periplasm]. Mercury (Hg+2) transport out via proton antiport (periplasm), encoded by SMc02724.
- Magnesium [periplasm] → Magnesium [cytosol]. Magnesium (+2) transport in via diffusion, encoded by SMc00399 or SMc01261.
- ATP [cytosol] + H2O [cytosol] + Molybdate [periplasm] → ADP [cytosol] + H+ [cytosol] + Molybdate [cytosol] + Phosphate [cytosol]. Molybdate transport via ABC system (periplasm) (EC 3.6.3.29), encoded by SM_b21130 or SMc03198 or (SM_b21130 and SM_b21133) or (SMa2067 and SMc01606) or (SMc03196 and SMc03197 and SMc03198) or (SM_b21131 and SM_b21132 and SM_b21133 and SMa2067).
- 2 H+ [periplasm] + Sodium [cytosol] → 2 H+ [cytosol] + Sodium [periplasm]. Sodium proton antiporter (H:NA is 2) (periplasm), encoded by SMa1913.
- H+ [periplasm] + Sodium [cytosol] → H+ [cytosol] + Sodium [periplasm]. Sodium transport out via proton antiport (cytoplasm to periplasm), encoded by SMc00536 or SMc02224 or SMc03825.
- Ammonium [periplasm] ⇌ Ammonium [cytosol]. Ammonia reversible transport (periplasm), encoded by SMc03807 (can also be spontaneous).
- Nitric oxide [periplasm] ⇌ Nitric oxide [cytosol]. NO transport (diffusion), spontaneous (no gene).
- O2 [periplasm] ⇌ O2 [cytosol]. O2 transport via diffusion (periplasm), spontaneous (no gene).
- H+ [periplasm] + Phosphate [periplasm] → H+ [cytosol] + Phosphate [cytosol]. Phosphate reversible transport via symport (periplasm), encoded by SMc02861.
- Phosphate [cytosol] → Phosphate [periplasm]. Phosphate export via facillated diffusion (periplasm), encoded by SM_b21536.
- ATP [cytosol] + H2O [cytosol] + Phosphate [periplasm] → ADP [cytosol] + H+ [cytosol] + 2 Phosphate [cytosol]. Phosphate transport via ABC system (uptake, periplasm) (EC 3.6.3.27), encoded by SMc02142.
- ATP [cytosol] + H2O [cytosol] + Salmochelin-S4-Fe-III [periplasm] → ADP [cytosol] + H+ [cytosol] + Phosphate [cytosol] + Salmochelin-S4-Fe-III [cytosol]. Salmochelin S4 Fe III transport via ABC system periplasm, encoded by SMa1741 and SMa1742 and SMa1745.
- Reduced FMN + 2 Salmochelin-S4-Fe-III → 2 Fe2+ + FMN C17H19N4O9P + 4 H+ + 2 Salmochelin-S4 in the cytosol. Salmochelin S4 Fe III reduction Fe III unloading, no gene assigned.
- H2O + Salmochelin-S4 → Salmochelin-S2 in the periplasm. Salmochelin s4 hydrolase, no gene assigned.
- ATP [cytosol] + H2O [cytosol] + Selenate [periplasm] → ADP [cytosol] + H+ [cytosol] + Phosphate [cytosol] + Selenate [cytosol]. Selenatenate transport via ABC system (periplasm), encoded by SM_b21130 or (SM_b20183 and SM_b20571) or (SM_b21130 and SM_b21133) or (SM_b21130 and SM_b21131 and SM_b21133) or (SM_b21526 and SM_b21527 and SM_b21528).
- 2 H+ [periplasm] + Selenate [periplasm] → 2 H+ [cytosol] + Selenate [cytosol]. Selenate transport via proton symport (periplasm), encoded by SM_b21130.
- ATP [cytosol] + H2O [cytosol] + Selenite [periplasm] → ADP [cytosol] + H+ [cytosol] + Phosphate [cytosol] + Selenite [cytosol]. Selenite ABC transporter (periplasm), encoded by SM_b21130 or (SM_b21130 and SM_b21133).
- H+ [periplasm] + Selenite [periplasm] → H+ [cytosol] + Selenite [cytosol]. Selenite transport via proton symport (periplasm), encoded by SM_b21130.
- ATP [cytosol] + H2O [cytosol] + Sulfate [periplasm] → ADP [cytosol] + H+ [cytosol] + Phosphate [cytosol] + Sulfate [cytosol]. Sulfate transport via ABC system (periplasm) (EC 3.6.3.25), encoded by SM_b21130 or (SM_b21130 and SM_b21131) or (SM_b21130 and SM_b21133) or (SMa2067 and SMc01606) or (SM_b21130 and SM_b21131 and SM_b21133) or (SMc03196 and SMc03197 and SMc03198) or (SM_b21131 and SM_b21132 and SM_b21133 and SMa2067).
- ATP [cytosol] + H2O [cytosol] + Thiosulfate [periplasm] → ADP [cytosol] + H+ [cytosol] + Phosphate [cytosol] + Thiosulfate [cytosol]. Thiosulfate transport via ABC system (periplasm) (EC 3.6.3.25), encoded by SM_b21130 or (SM_b21130 and SM_b21131) or (SM_b21130 and SM_b21133) or (SMa2067 and SMc01606) or (SM_b21130 and SM_b21131 and SM_b21133) or (SM_b21131 and SM_b21132 and SM_b21133 and SMa2067).
- ATP [cytosol] + Cadmium [cytosol] + H2O [cytosol] → ADP [cytosol] + Cadmium [periplasm] + H+ [cytosol] + Phosphate [cytosol]. Cadmium (Cd+2) ABC transporter (periplasm) (EC 3.6.3.3, 3.6.3.46), encoded by SMa1163 or SMc04128.
- Cadmium [periplasm] → Cadmium [cytosol]. Cadmium (+2) transport in via permease (no H+), encoded by SM_b20011.
- Cadmium [cytosol] + H+ [periplasm] → Cadmium [periplasm] + H+ [cytosol]. Cadmium (Cd+2) transport out via proton antiport (periplasm), encoded by SMc02724 or SMc04167.
- ATP [cytosol] + Co2+ [cytosol] + H2O [cytosol] → ADP [cytosol] + Co2+ [periplasm] + H+ [cytosol] + Phosphate [cytosol]. Cobalt (Co+2) ABC transporter (periplasm), encoded by SMa1163 or SMc00962 or SMc04128.
- Co2+ [periplasm] → Co2+ [cytosol]. Cobalt transport in via permease (no H+), encoded by SM_b20011 or SMc00399.
- Co2+ [cytosol] + H+ [periplasm] → Co2+ [periplasm] + H+ [cytosol]. Cobalt (Co+2) transport out via proton antiport (periplasm), encoded by SMc02724 or SMc04167.
- ATP [cytosol] + Co2+ [periplasm] + H2O [cytosol] → ADP [cytosol] + Co2+ [cytosol] + H+ [cytosol] + Phosphate [cytosol]. Cobalt II transport via ABC system periplasm I, encoded by SMc00962.
- ATP [cytosol] + H2O [cytosol] + Potassium [periplasm] → ADP [cytosol] + H+ [cytosol] + Potassium [cytosol] + Phosphate [cytosol]. Potassium ABC transporter (periplasm) (EC 3.6.3.10, 3.6.3.12), encoded by SMa2327 or (SMa2331 and SMa2333).
- H+ [periplasm] + Potassium [cytosol] → H+ [cytosol] + Potassium [periplasm]. Potassium transport out via proton antiport (periplasm), encoded by SM_b21555 or SMa1600 or SMc00536 or SMc00898 or SMc02224 or SMc03825 or (SMc03179 and SMc03180 and SMc03181 and SMc03182 and SMc03183 and SMc03184).
- H+ [periplasm] + Potassium [periplasm] → H+ [cytosol] + Potassium [cytosol]. Potassium transport in via proton symport (periplasm), encoded by SMa1798 or SMc00873 or SMc01046 or (SMc00937 and SMc01046).
- H+ [periplasm] + Manganese [cytosol] → H+ [cytosol] + Manganese [periplasm]. Manganese (Mn+2) transport out via proton antiport (periplasm), encoded by SMc02724 or SMc04167.
- Manganese [periplasm] → Manganese [cytosol]. Manganese transport in via permease (no H+), encoded by SM_b20011.
- ATP [cytosol] + H2O [cytosol] + Manganese [periplasm] → ADP [cytosol] + H+ [cytosol] + Manganese [cytosol] + Phosphate [cytosol]. Manganese Mn2 transport via ABC system periplasm (EC 3.6.3.35), encoded by SMc03866 or (SMc02507 and SMc02508 and SMc02509) or (SMc02506 and SMc02507 and SMc02508 and SMc02509).
- ATP [cytosol] + H2O [cytosol] + Nickel [cytosol] → ADP [cytosol] + H+ [cytosol] + Nickel [periplasm] + Phosphate [cytosol]. Nickle (Ni+2) ABC transporter (periplasm) (EC 3.6.3.24), encoded by SMc04128.
- Nickel [periplasm] → Nickel [cytosol]. Nickel (+2) transport in via permease (no H+), encoded by SMc00399.
- H+ [periplasm] + Nickel [cytosol] → H+ [cytosol] + Nickel [periplasm]. Nickle (Ni+2) transport out via proton antiport (periplasm), encoded by SMc02724 or SMc04167.
- ATP [cytosol] + H2O [cytosol] + Nickel [periplasm] → ADP [cytosol] + H+ [cytosol] + Nickel [cytosol] + Phosphate [cytosol]. Nickel transport via ABC system (uptake, periplasm) (EC 3.6.3.24), encoded by SMc00962 or (SMa1373 and SMa1649 and SMa1651) or (SMa1649 and SMa1651 and SMa2085).
- ATP [cytosol] + H2O [cytosol] + Zinc [cytosol] → ADP [cytosol] + H+ [cytosol] + Phosphate [cytosol] + Zinc [periplasm]. Zinc (Zn+2) ABC transporter, efflux (periplasm) (EC 3.6.3.5), encoded by SMa1163 or SMc04128.
- Zinc [periplasm] → Zinc [cytosol]. Zinc transport in via permease (no H+), encoded by SM_b20011.
- H+ [periplasm] + Zinc [cytosol] → H+ [cytosol] + Zinc [periplasm]. Zinc (Zn+2) transport out via proton antiport (periplasm), encoded by SMc02724 or SMc04167.
- ATP [cytosol] + H2O [cytosol] + Zinc [periplasm] → ADP [cytosol] + H+ [cytosol] + Phosphate [cytosol] + Zinc [cytosol]. Zinc (Zn+2) transport via ABC system (periplasm) (EC 3.6.3.5), encoded by SMa2385 or SMc03866 or (SMc04243 and SMc04245) or (SMc04244 and SMc04245) or (SMc04243 and SMc04244 and SMc04245).
Boundary reactions, periplasm, leaves the system: Salmochelin-S2.
Boundary reactions, extracellular space, both ways: Selenite.

Genes: SMc00386, SMc02649, SMa0675, SMc02224, SMa1163, SMc04128, SMc02724, SMc04167, SM_b20011, SMc00962, SMc00399, SMa1209, SMc01757, SMa1741, SMa1742, SMa1745, SMc02084, SMc03958, SMc02890, SM_b21691, SMa0794, SM_b20995, SMc02506, SMc02507, SMc02508, SMc02509, SMa2385, SM_b20056, SM_b20057, SM_b20058, SMc02068, SMa0526, SMc03866, SMc04316, SMc00775, SMc00784, SMc02082, SMa1007, SMa1038, SMc01754, SMc03786, SMa2327, SMa2331, SMa2333, SMa1798, SMc00873, SMc01046, SMc00937, SM_b21555, SMa1600, SMc00536, SMc00898, SMc03825, SMc03179, SMc03180, SMc03181, SMc03182, SMc03183, SMc03184, SMc01261, SM_b21130, SMc03198, SM_b21133, SMa2067, SMc01606, SMc03196, SMc03197, SM_b21131, SM_b21132, SMa1913, SMc03807, SMa1373, SMa1649, SMa1651, SMa2085, SMc02861, SM_b21536, SMc02142, SM_b20183, SM_b20571, SM_b21526, SM_b21527, SM_b21528, SMc04243, SMc04245, SMc04244